A KEGG organism pathway
Organism: Salmonella enterica subsp. enterica serovar Choleraesuis (Prokaryotes > Bacteria > Enterobacteria > Salmonella)
The steps and any description are KEGG's general ones. This genome's genes are matched to them by orthology.

[Reaction sequence 1 (genes listed for only part of it)]
1) 6-Sulfo-beta-D-quinovose => 6-Deoxy-6-sulfo-D-fructose. Reaction R10765. No gene is listed for this step.
2) 6-Deoxy-6-sulfo-D-fructose => 6-Deoxy-6-sulfo-D-fructose 1-phosphate. ATP + 6-Deoxy-6-sulfo-D-fructose <=> ADP + 6-Deoxy-6-sulfo-D-fructose 1-phosphate (R10970, EC 2.7.1.184). Catalysed by sulfofructose kinase: yihV (SCH_3914).
3) 6-Deoxy-6-sulfo-D-fructose 1-phosphate => (2S)-3-Sulfolactaldehyde. 6-Deoxy-6-sulfo-D-fructose 1-phosphate <=> Glycerone phosphate + (2S)-3-Sulfolactaldehyde (R10760, EC 4.1.2.57). Catalysed by sulfofructosephosphate aldolase: yihT (SCH_3912).
4) (2S)-3-Sulfolactaldehyde => (2S)-2,3-Dihydroxypropane-1-sulfonate. (2S)-2,3-Dihydroxypropane-1-sulfonate + NAD+ <=> (2S)-3-Sulfolactaldehyde + NADH + H+ (R10719, EC 1.1.1.373). Catalysed by 4-hydroxybutyrate dehydrogenase / sulfolactaldehyde 3-reductase: yihU (SCH_3913).

[Further reactions]
(2R)-3-Sulfolactate <=> 3-Sulfopyruvate. (2R)-3-Sulfolactate + NAD+ <=> 3-Sulfopyruvate + NADH + H+ (R07136, EC 1.1.1.37). Catalysed by malate dehydrogenase: mdh (SCH_3297).

[Other genes on the map]
yihQ (SCH_3910): putative alpha-xylosidase [K15922; EC 3.2.1.199]

The pathway described above: Sulfoquinovose metabolism - Salmonella enterica subsp. enterica serovar Choleraesuis
KEGG pathway sec00566
